even iso-branched-chain fatty acid biosynthesis in an organism or community that the file does not name
Subsystem of BO (cumbof/muODE), a genome-scale metabolic model of an organism or community that the file does not name. It holds 90 reactions and 18 genes.

- 2-Oxoglutarate + L-Leucine <=> L-Glutamate + 4MOP in the cytosol. L-Leucine:2-oxoglutarate aminotransferase (EC 2.6.1.42), encoded by CP012938_1_1104 or CP012938_1_3938. KEGG R01090; MetaNetX MNXR96229.
- 2-Oxoglutarate + L-Valine <=> L-Glutamate + 3-Methyl-2-oxobutanoate in the cytosol. L-Valine:2-oxoglutarate aminotransferase (EC 2.6.1.42), encoded by CP012938_1_1104 or CP012938_1_3938. KEGG R01214; MetaNetX MNXR96230.
- 2-Oxoglutarate + L-Isoleucine <=> L-Glutamate + 3MOP in the cytosol. L-Isoleucine:2-oxoglutarate aminotransferase (EC 2.6.1.42), encoded by CP012938_1_1104 or CP012938_1_3938. KEGG R02199; MetaNetX MNXR96228.
- NAD + CoA + 3MOP => CO2 + NADH + 2-Methylbutyryl-CoA in the cytosol. (S)-3-methyl-2-oxopentanoate:NAD+ 2-oxidoreductase (CoA-methylbutanoylating) (EC 1.2.1.25), encoded by CP012938_1_156 or CP012938_1_157. MetaNetX MNXR102174.
- NAD + CoA + 3-Methyl-2-oxobutanoate => CO2 + NADH + Isobutyryl-CoA in the cytosol. 3-methyl-2-oxobutanoate:NAD+ oxidoreductase (CoA-mehtylpropanoylating) (EC 1.2.1.25), encoded by CP012938_1_156 or CP012938_1_157. KEGG R01210; MetaNetX MNXR102173.
- NAD + CoA + 4MOP => CO2 + NADH + Isovaleryl-CoA in the cytosol. 4-methyl-2-oxopentanoate:NAD+ oxidoreductase (CoA-mehtylpropanoylating) (EC 1.2.1.25), encoded by CP012938_1_156 or CP012938_1_157. KEGG R01651; MetaNetX MNXR102172.
- H+ + NADH + (2E)-Dodecenoyl-[acp] => NAD + Dodecanoyl-ACP in the cytosol. Dodecanoyl-[acyl-carrier protein]:malonyl-CoA C-acyltransferase(decarboxylating, oxoacyl- and enoyl-reducing) (EC 2.3.1.85, 2.3.1.86), encoded by CP012938_1_1616 or CP012938_1_2779 or CP012938_1_3602 or CP012938_1_3805. KEGG R04724; MetaNetX MNXR109080.
- H+ + Dodecanoyl-ACP + Malonyl-acyl-carrierprotein- => CO2 + 3-oxotetradecanoyl-acp + ACP in the cytosol. dodecanoyl-[acyl-carrier-protein]:malonyl-[acyl-carrier-protein] C-acyltransferase (decarboxylating) (EC 2.3.1.85, 2.3.1.86), encoded by CP012938_1_2779 or CP012938_1_3429 or CP012938_1_3602 or CP012938_1_3805 or CP012938_1_3885 or CP012938_1_4000 or CP012938_1_4008 or CP012938_1_536. KEGG R04726; MetaNetX MNXR109082.
- NADP + HMA <=> H+ + NADPH + 3-oxotetradecanoyl-acp in the cytosol. (3R)-3-Hydroxytetradecanoyl-[acyl-carrier-protein]:NADP+ oxidoreductase (EC 2.3.1.85, 2.3.1.86), encoded by CP012938_1_2779 or CP012938_1_3602 or CP012938_1_3805 or CP012938_1_3838 or CP012938_1_4009. KEGG R04566; MetaNetX MNXR94944.
- H2O + Dodecanoyl-ACP => H+ + ACP + ddca in the cytosol. Dodecanoyl-[acyl-carrier-protein] hydrolase (EC 3.1.2.21), encoded by CP012938_1_2614 or CP012938_1_521. KEGG R04014; MetaNetX MNXR108591.
- (R)-3-Hydroxybutanoyl-[acyl-carrier protein] => H2O + But-2-enoyl-[acyl-carrier protein] in the cytosol. (3R)-3-Hydroxybutanoyl-[acyl-carrier-protein] hydro-lyase (EC 4.2.1.59), encoded by CP012938_1_4413. KEGG R04428; MetaNetX MNXR94886.
- H+ + NADH + But-2-enoyl-[acyl-carrier protein] => NAD + Butyryl-ACP in the cytosol. Butyryl-[acyl-carrier protein]:malonyl-CoA C-acyltransferase(decarboxylating, oxoacyl- and enoyl-reducing) (EC 2.3.1.85, 2.3.1.86), encoded by CP012938_1_1616 or CP012938_1_2779 or CP012938_1_3602 or CP012938_1_3805. KEGG R04429; MetaNetX MNXR108883.
- H+ + Butyryl-ACP + Malonyl-acyl-carrierprotein- => CO2 + 3-Oxohexanoyl-[acp] + ACP in the cytosol. butyryl-[acyl-carrier protein]:malonyl-[acyl-carrier-protein] C-acyltransferase (decarboxylating) (EC 2.3.1.85, 2.3.1.86), encoded by CP012938_1_2779 or CP012938_1_3429 or CP012938_1_3602 or CP012938_1_3805 or CP012938_1_3885 or CP012938_1_4000 or CP012938_1_4008 or CP012938_1_536. KEGG R04952; MetaNetX MNXR109245.
- NADP + D-3-Hydroxyhexanoyl-[acp] <=> H+ + NADPH + 3-Oxohexanoyl-[acp] in the cytosol. (3R)-3-Hydroxyhexanoyl-[acyl-carrier-protein]:NADP+ oxidoreductase (EC 2.3.1.85, 2.3.1.86), encoded by CP012938_1_2779 or CP012938_1_3602 or CP012938_1_3805 or CP012938_1_3838 or CP012938_1_4009. KEGG R04953; MetaNetX MNXR94952.
- H+ + NADPH + But-2-enoyl-[acyl-carrier protein] => NADP + Butyryl-ACP in the cytosol. Butyryl-[acyl-carrier protein]:malonyl-CoA C-acyltransferase(decarboxylating, oxoacyl- and enoyl-reducing and thioester-hydrolysing) (EC 1.3.1.10, 1.3.1.104, 1.3.1.39), encoded by CP012938_1_1616. KEGG R04430; MetaNetX MNXR108884.
- (R)-3-Hydroxyacyl-[acyl-carrier protein] <=> H2O + But-2-enoyl-[acyl-carrier protein] in the cytosol. 3-hydroxyacyl-[acyl-carrier-protein] dehydratase (n-C4:0) (EC 4.2.1.59), encoded by CP012938_1_4413.
- D-3-Hydroxyhexanoyl-[acp] <=> H2O + (2E)-Hexenoyl-[acp] in the cytosol. (3R)-3-Hydroxybutanoyl-[acyl-carrier-protein] hydro-lyase (EC 2.3.1.85, 2.3.1.86), encoded by CP012938_1_2779 or CP012938_1_3602 or CP012938_1_3805 or CP012938_1_4413. KEGG R04954; MetaNetX MNXR94887.
- H+ + NADH + (2E)-Hexenoyl-[acp] => NAD + Hexanoyl-ACP in the cytosol. Hexanoyl-[acyl-carrier protein]:malonyl-CoA C-acyltransferase(decarboxylating, oxoacyl- and enoyl-reducing) (EC 2.3.1.85, 2.3.1.86), encoded by CP012938_1_1616 or CP012938_1_2779 or CP012938_1_3602 or CP012938_1_3805. KEGG R04955; MetaNetX MNXR109246.
- H+ + Hexanoyl-ACP + Malonyl-acyl-carrierprotein- => CO2 + 3-oxooctanoyl-acp + ACP in the cytosol. hexanoyl-[acyl-carrier protein]:malonyl-[acyl-carrier-protein] C-acyltransferase (decarboxylating) (EC 2.3.1.85, 2.3.1.86), encoded by CP012938_1_2779 or CP012938_1_3429 or CP012938_1_3602 or CP012938_1_3805 or CP012938_1_3885 or CP012938_1_4000 or CP012938_1_4008 or CP012938_1_536. KEGG R04957; MetaNetX MNXR109248.
- NADP + (R)-3-Hydroxyoctanoyl-[acyl-carrier protein] <=> H+ + NADPH + 3-oxooctanoyl-acp in the cytosol. (3R)-3-Hydroxyoctanoyl-[acyl-carrier-protein]:NADP+ oxidoreductase (EC 2.3.1.85, 2.3.1.86), encoded by CP012938_1_2779 or CP012938_1_3602 or CP012938_1_3805 or CP012938_1_3838 or CP012938_1_4009. KEGG R04536; MetaNetX MNXR94953.
- H+ + NADPH + (2E)-Hexenoyl-[acp] => NADP + Hexanoyl-ACP in the cytosol. Hexanoyl-[acyl-carrier protein]:oxoacyl- and enoyl-reducing and thioester-hydrolysing) (EC 2.3.1.85, 2.3.1.86), encoded by CP012938_1_1616 or CP012938_1_2779 or CP012938_1_3602 or CP012938_1_3805. KEGG R04956; MetaNetX MNXR109247.
- R-3-hydroxypalmitoyl-acyl-carrierprotein- <=> H2O + (2E)-Hexadecenoyl-[acp] in the cytosol. (3R)-3-Hydroxypalmitoyl-[acyl-carrier-protein] hydro-lyase (EC 2.3.1.85, 2.3.1.86), encoded by CP012938_1_2779 or CP012938_1_3602 or CP012938_1_3805 or CP012938_1_4413. KEGG R04544; MetaNetX MNXR94881.
- H+ + NADH + (2E)-Hexadecenoyl-[acp] => NAD + hexadecanoyl-acp in the cytosol. Hexadecanoyl-[acyl-carrier protein]:malonyl-CoA C-acyltransferase(decarboxylating, oxoacyl- and enoyl-reducing) (EC 2.3.1.85, 2.3.1.86), encoded by CP012938_1_1616 or CP012938_1_2779 or CP012938_1_3602 or CP012938_1_3805. KEGG R04969; MetaNetX MNXR109258.
- H+ + NADPH + (2E)-Hexadecenoyl-[acp] => NADP + hexadecanoyl-acp in the cytosol. Hexadecanoyl-[acyl-carrier protein:malonyl-CoA C-acyltransferase(decarboxylating, oxoacyl- and enoyl-reducing and thioester-hydrolysing) (EC 2.3.1.85, 2.3.1.86), encoded by CP012938_1_1616 or CP012938_1_2779 or CP012938_1_3602 or CP012938_1_3805. KEGG R04970; MetaNetX MNXR109259.
- H+ + NADH + (2E)-Hexadecenoyl-[acp] => NAD + Palmitoyl-ACP in the cytosol. trans hexadecenoyl-[acp] reductase (EC 1.3.1.9), encoded by CP012938_1_1616.
- H+ + NADPH + (2E)-Hexadecenoyl-[acp] <=> NADP + Palmitoyl-ACP in the cytosol. trans hexadecenoyl-[acp] reductase (NADPH, B-specific) (EC 1.3.1.10, 1.3.1.104, 1.3.1.39), encoded by CP012938_1_1616.
- (R)-3-Hydroxyoctanoyl-[acyl-carrier protein] => H2O + (2E)-Octenoyl-[acp] in the cytosol. (3R)-3-Hydroxybutanoyl-[acyl-carrier-protein] hydro-lyase (EC 2.3.1.85, 2.3.1.86), encoded by CP012938_1_2779 or CP012938_1_3602 or CP012938_1_3805 or CP012938_1_4413. KEGG R04537; MetaNetX MNXR94888.
- H+ + NADH + (2E)-Octenoyl-[acp] => NAD + Octanoyl-ACP in the cytosol. Octanoyl-[acyl-carrier protein]:malonyl-CoA C-acyltransferase(decarboxylating, oxoacyl- and enoyl-reducing) (EC 2.3.1.85, 2.3.1.86), encoded by CP012938_1_1616 or CP012938_1_2779 or CP012938_1_3602 or CP012938_1_3805. KEGG R04958; MetaNetX MNXR109249.
- H+ + Octanoyl-ACP + Malonyl-acyl-carrierprotein- => CO2 + 3-oxodecanoyl-acp + ACP in the cytosol. Octanoyl-[acyl-carrier protein]:malonyl-[acyl-carrier-protein] C-acyltransferase (decarboxylating) (EC 2.3.1.85, 2.3.1.86), encoded by CP012938_1_2779 or CP012938_1_3429 or CP012938_1_3602 or CP012938_1_3805 or CP012938_1_3885 or CP012938_1_4000 or CP012938_1_4008 or CP012938_1_536. KEGG R04960; MetaNetX MNXR109251.
- H+ + NADPH + 3-oxodecanoyl-acp => NADP + (R)-3-Hydroxydecanoyl-[acyl-carrier protein] in the cytosol. (3R)-3-Hydroxydecanoyl-[acyl-carrier-protein]:NADP+ oxidoreductase (EC 2.3.1.85, 2.3.1.86), encoded by CP012938_1_2779 or CP012938_1_3602 or CP012938_1_3805 or CP012938_1_3838 or CP012938_1_4009. KEGG R04534; MetaNetX MNXR94941.
- (R)-3-Hydroxydecanoyl-[acyl-carrier protein] <=> H2O + (2E)-Decenoyl-[acp] in the cytosol. (3R)-3-Hydroxybutanoyl-[acyl-carrier-protein] hydro-lyase (EC 2.3.1.85, 2.3.1.86), encoded by CP012938_1_2779 or CP012938_1_3602 or CP012938_1_3805 or CP012938_1_4413. KEGG R04535; MetaNetX MNXR94876.
- H+ + NADH + (2E)-Decenoyl-[acp] => NAD + Decanoyl-ACP in the cytosol. Decanoyl-[acyl-carrier protein]:malonyl-CoA C-acyltransferase(decarboxylating, oxoacyl- and enoyl-reducing) (EC 2.3.1.85, 2.3.1.86), encoded by CP012938_1_1616 or CP012938_1_2779 or CP012938_1_3602 or CP012938_1_3805. KEGG R04961; MetaNetX MNXR109252.
- H+ + Decanoyl-ACP + Malonyl-acyl-carrierprotein- => CO2 + 3-oxododecanoyl-acp + ACP in the cytosol. Decanoyl-[acyl-carrier protein]:malonyl-[acyl-carrier-protein] C-acyltransferase (decarboxylating) (EC 2.3.1.85, 2.3.1.86), encoded by CP012938_1_2779 or CP012938_1_3429 or CP012938_1_3602 or CP012938_1_3805 or CP012938_1_3885 or CP012938_1_4000 or CP012938_1_4008 or CP012938_1_536. KEGG R04963; MetaNetX MNXR109254.
- NADP + D-3-Hydroxydodecanoyl-[acp] <=> H+ + NADPH + 3-oxododecanoyl-acp in the cytosol. (3R)-3-Hydroxydodecanoyl-[acyl-carrier-protein]:NADP+ oxidoreductase (EC 2.3.1.85, 2.3.1.86), encoded by CP012938_1_2779 or CP012938_1_3602 or CP012938_1_3805 or CP012938_1_3838 or CP012938_1_4009. KEGG R04964; MetaNetX MNXR94942.
- H2O + Decanoyl-ACP => H+ + ACP + Decanoate in the cytosol. fatty-acyl-ACP hydrolase (EC 3.1.2.14), no gene assigned. KEGG R08158; MetaNetX MNXR111735.
- H+ + NADPH + (2E)-Decenoyl-[acp] => NADP + Decanoyl-ACP in the cytosol. Decanoyl-[acyl-carrier protein]:malonyl-CoA C-acyltransferase(decarboxylating, oxoacyl- and enoyl-reducing and thioester-hydrolysing) (EC 2.3.1.85, 2.3.1.86), encoded by CP012938_1_1616 or CP012938_1_2779 or CP012938_1_3602 or CP012938_1_3805. KEGG R04962; MetaNetX MNXR109253.
- H2O + Octanoyl-ACP => H+ + ACP + octanoate in the cytosol. fatty-acyl-ACP hydrolase (EC 3.1.2.14), no gene assigned. KEGG R08157; MetaNetX MNXR111734.
- H+ + NADPH + (2E)-Octenoyl-[acp] => NADP + Octanoyl-ACP in the cytosol. Octanoyl-[acyl-carrier protein]:malonyl-CoA C-acyltransferase(decarboxylating, oxoacyl- and enoyl-reducing and thioester-hydrolysing) (EC 2.3.1.85, 2.3.1.86), encoded by CP012938_1_1616 or CP012938_1_2779 or CP012938_1_3602 or CP012938_1_3805. KEGG R04959; MetaNetX MNXR109250.
- HMA <=> H2O + (2E)-Tetradecenoyl-[acp] in the cytosol. (3R)-3-Hydroxypalmitoyl-[acyl-carrier-protein] hydro-lyase (EC 2.3.1.85, 2.3.1.86), encoded by CP012938_1_2779 or CP012938_1_3602 or CP012938_1_3805 or CP012938_1_4413. KEGG R04568; MetaNetX MNXR94879.
- H+ + NADH + (2E)-Tetradecenoyl-[acp] => NAD + Myristoyl-ACP in the cytosol. Tetradecanoyl-[acyl-carrier protein]:malonyl-CoA C-acyltransferase(decarboxylating, oxoacyl- and enoyl-reducing) (EC 2.3.1.85, 2.3.1.86), encoded by CP012938_1_1616 or CP012938_1_2779 or CP012938_1_3602 or CP012938_1_3805. KEGG R04966; MetaNetX MNXR109255.
- H+ + Myristoyl-ACP + Malonyl-acyl-carrierprotein- => CO2 + 3-oxohexadecanoyl-acp + ACP in the cytosol. Tetradecanoyl-[acyl-carrier protein]:malonyl-[acyl-carrier-protein] C-acyltransferase (decarboxylating) (EC 2.3.1.85, 2.3.1.86), encoded by CP012938_1_2779 or CP012938_1_3429 or CP012938_1_3602 or CP012938_1_3805 or CP012938_1_3885 or CP012938_1_4000 or CP012938_1_4008 or CP012938_1_536. KEGG R04968; MetaNetX MNXR109257.
- NADP + R-3-hydroxypalmitoyl-acyl-carrierprotein- <=> H+ + NADPH + 3-oxohexadecanoyl-acp in the cytosol. (3R)-3-Hydroxypalmitoyl-[acyl-carrier-protein]:NADP+ oxidoreductase (EC 2.3.1.85, 2.3.1.86), encoded by CP012938_1_2779 or CP012938_1_3602 or CP012938_1_3805 or CP012938_1_3838 or CP012938_1_4009. KEGG R04543; MetaNetX MNXR94946.
- H2O + Myristoyl-ACP => H+ + ACP + Myristic acid in the cytosol. fatty-acyl-ACP hydrolase (EC 3.1.2.14), no gene assigned. KEGG R08159; MetaNetX MNXR111736.
- H+ + NADPH + (2E)-Tetradecenoyl-[acp] => NADP + Myristoyl-ACP in the cytosol. Tetradecanoyl-[acyl-carrier protein]:malonyl-CoA C-acyltransferase(decarboxylating, oxoacyl- and enoyl-reducing and thioester-hydrolysing) (EC 2.3.1.85, 2.3.1.86), encoded by CP012938_1_1616 or CP012938_1_2779 or CP012938_1_3602 or CP012938_1_3805. KEGG R04967; MetaNetX MNXR109256.
- NADP + (R)-3-Hydroxybutanoyl-[acyl-carrier protein] <=> H+ + NADPH + Acetoacetyl-ACP in the cytosol. (3R)-3-Hydroxybutanoyl-[acyl-carrier protein]:NADP+ oxidoreductase (EC 2.3.1.85, 2.3.1.86), encoded by CP012938_1_2779 or CP012938_1_3602 or CP012938_1_3805 or CP012938_1_3838 or CP012938_1_4009. KEGG R04533; MetaNetX MNXR94951.
- H+ + Malonyl-acyl-carrierprotein- + Acetyl-ACP => CO2 + Acetoacetyl-ACP + ACP in the cytosol. Acyl-[acyl-carrier-protein]:malonyl-[acyl-carrier-protein] C-acyltransferase (decarboxylating) (EC 2.3.1.85, 2.3.1.86), encoded by CP012938_1_2779 or CP012938_1_3429 or CP012938_1_3602 or CP012938_1_3805 or CP012938_1_3885 or CP012938_1_4000 or CP012938_1_4008 or CP012938_1_536. KEGG R04355; MetaNetX MNXR100912.
- H+ + NADPH + (2E)-Dodecenoyl-[acp] => NADP + Dodecanoyl-ACP in the cytosol. Dodecanoyl-[acyl-carrier protein]: malonyl-CoA C-acyltransferase(decarboxylating, oxoacyl- and enoyl-reducing and thioester-hydrolysing) (EC 2.3.1.85, 2.3.1.86), encoded by CP012938_1_1616 or CP012938_1_2779 or CP012938_1_3602 or CP012938_1_3805. KEGG R04725; MetaNetX MNXR109081.
- H+ + NADPH + 4-methyl-3-oxo-hexanoyl-ACP <=> NADP + 4-methyl-3-hydroxy-hexanoyl-ACP in the cytosol. 4-methyl-3-oxo-hexanoyl-ACP:NADP+ oxidoreductase (EC 1.1.1.100), encoded by CP012938_1_3838 or CP012938_1_4009.
- H+ + NADPH + 6-methyl-3-oxo-octanoyl-ACP <=> NADP + 6-methyl-3-hydroxy-octanoyl-ACP in the cytosol. 6-methyl-3-oxo-octanoyl-ACP:NADP+ oxidoreductase (EC 1.1.1.100), encoded by CP012938_1_3838 or CP012938_1_4009.
- H+ + NADPH + 8-methyl-3-oxo-decanoyl-ACP <=> NADP + 8-methyl-3-hydroxy-decanoyl-ACP in the cytosol. 8-methyl-3-oxo-decanoyl-ACP:NADP+ oxidoreductase (EC 1.1.1.100), encoded by CP012938_1_3838 or CP012938_1_4009.
- H+ + NADPH + 10-methyl-3-oxo-dodecanoyl-ACP <=> NADP + 10-methyl-3-hydroxy-dodecanoyl-ACP in the cytosol. 10-methyl-3-oxo-dodecanoyl-ACP:NADP+ oxidoreductase (EC 1.1.1.100), encoded by CP012938_1_3838 or CP012938_1_4009.
- H+ + NADPH + 12-methyl-3-oxo-tetra-decanoyl-ACP <=> NADP + 12-methyl-3-hydroxy-tetra-decanoyl-ACP in the cytosol. 12-methyl-3-oxo-tetra-decanoyl-ACP:NADP+ oxidoreductase (EC 1.1.1.100), encoded by CP012938_1_3838 or CP012938_1_4009.
- H+ + NADPH + 14-methyl-3-oxo-hexa-decanoyl-ACP <=> NADP + 14-methyl-3-hydroxy-hexa-decanoyl-ACP in the cytosol. 14-methyl-3-oxo-hexa-decanoyl-ACP:NADP+ oxidoreductase (EC 1.1.1.100), encoded by CP012938_1_3838 or CP012938_1_4009.
- H+ + NADPH + 5-methyl-3-oxo-hexanoyl-ACP <=> NADP + 5-methyl-3-hydroxy-hexanoyl-ACP in the cytosol. 5-methyl-3-oxo-hexanoyl-ACP:NADP+ oxidoreductase (EC 1.1.1.100), encoded by CP012938_1_3838 or CP012938_1_4009.
- H+ + NADPH + 7-methyl-3-oxo-octanoyl-ACP <=> NADP + 7-methyl-3-hydroxy-octanoyl-ACP in the cytosol. 7-methyl-3-oxo-octanoyl-ACP:NADP+ oxidoreductase (EC 1.1.1.100), encoded by CP012938_1_3838 or CP012938_1_4009.
- H+ + NADPH + 9-methyl-3-oxo-decanoyl-ACP <=> NADP + 9-methyl-3-hydroxy-decanoyl-ACP in the cytosol. 9-methyl-3-oxo-decanoyl-ACP:NADP+ oxidoreductase (EC 1.1.1.100), encoded by CP012938_1_3838 or CP012938_1_4009.
- H+ + NADPH + 11-methyl-3-oxo-dodecanoyl-ACP <=> NADP + 11-methyl-3-hydroxy-dodecanoyl-ACP in the cytosol. 11-methyl-3-oxo-dodecanoyl-ACP:NADP+ oxidoreductase (EC 1.1.1.100), encoded by CP012938_1_3838 or CP012938_1_4009.
- H+ + NADPH + 13-methyl-3-oxo-tetra-decanoyl-ACP <=> NADP + 13-methyl-3-hydroxy-tetra-decanoyl-ACP in the cytosol. 13-methyl-3-oxo-tetra-decanoyl-ACP:NADP+ oxidoreductase (EC 1.1.1.100), encoded by CP012938_1_3838 or CP012938_1_4009.
- H+ + NADPH + 15-methyl-3-oxo-hexa-decanoyl-ACP <=> NADP + 15-methyl-3-hydroxy-hexa-decanoyl-ACP in the cytosol. 15-methyl-3-oxo-hexa-decanoyl-ACP:NADP+ oxidoreductase (EC 1.1.1.100), encoded by CP012938_1_3838 or CP012938_1_4009.
- H+ + NADPH + 4-methyl-3-oxo-pentanoyl-ACP <=> NADP + 4-methyl-3-hydroxy-pentanoyl-ACP in the cytosol. 4-methyl-3-oxo-pentanoyl-ACP:NADP+ oxidoreductase (EC 1.1.1.100), encoded by CP012938_1_3838 or CP012938_1_4009.
- H+ + NADPH + 6-methyl-3-oxo-heptanoyl-ACP <=> NADP + 6-methyl-3-hydroxy-heptanoyl-ACP in the cytosol. 6-methyl-3-oxo-heptanoyl-ACP:NADP+ oxidoreductase (EC 1.1.1.100), encoded by CP012938_1_3838 or CP012938_1_4009.
- H+ + NADPH + 8-methyl-3-oxo-nonanoyl-ACP <=> NADP + 8-methyl-3-hydroxy-nonanoyl-ACP in the cytosol. 8-methyl-3-oxo-nonanoyl-ACP:NADP+ oxidoreductase (EC 1.1.1.100), encoded by CP012938_1_3838 or CP012938_1_4009.
- H+ + NADPH + 10-methyl-3-oxo-undecanoyl-ACP <=> NADP + 10-methyl-3-hydroxy-undecanoyl-ACP in the cytosol. 10-methyl-3-oxo-undecanoyl-ACP:NADP+ oxidoreductase (EC 1.1.1.100), encoded by CP012938_1_3838 or CP012938_1_4009.
- H+ + NADPH + 12-methyl-3-oxo-tridecanoyl-ACP <=> NADP + 12-methyl-3-hydroxy-tridecanoyl-ACP in the cytosol. 12-methyl-3-oxo-tridecanoyl-ACP:NADP+ oxidoreductase (EC 1.1.1.100), encoded by CP012938_1_3838 or CP012938_1_4009.
- H+ + NADPH + 14-methyl-3-oxo-pentadecanoyl-ACP <=> NADP + 14-methyl-3-hydroxy-pentadecanoyl-ACP in the cytosol. 14-methyl-3-oxo-pentadecanoyl-ACP:NADP+ oxidoreductase (EC 1.1.1.100), encoded by CP012938_1_3838 or CP012938_1_4009.
- H+ + NADPH + 3-Oxooctodecanoyl-ACP <=> NADP + 3-Hydroxyoctodecanoyl-ACP in the cytosol. 3-Hydroxyoctodecanoyl-ACP:NADP+ oxidoreductase (EC 1.1.1.100), encoded by CP012938_1_3838 or CP012938_1_4009.
- H+ + NADH + trans-2,3-Dehydroacyl-[acyl-carrier protein] => NAD + Acyl-[acyl-carrier protein] in the cytosol. acyl-[acyl-carrier-protein]:NAD+ oxidoreductase (EC 1.3.1.9), encoded by CP012938_1_1616. KEGG R01403; MetaNetX MNXR106970.
- H+ + NADPH + trans-2,3-Dehydroacyl-[acyl-carrier protein] => NADP + Acyl-[acyl-carrier protein] in the cytosol. Acyl-[acyl-carrier protein]:NADP+ oxidoreductase (A-specific) (EC 1.3.1.10, 1.3.1.104, 1.3.1.39), encoded by CP012938_1_1616. KEGG R01404; MetaNetX MNXR106971.
- R-3-hydroxypalmitoyl-acyl-carrierprotein- <=> H2O + 2-Hexadecenoyl-[acyl-carrier protein] in the cytosol. (3R)-3-Hydroxypalmitoyl-[acyl-carrier protein] hydro-lyase (EC 4.2.1.59), encoded by CP012938_1_4413.
- H+ + NADH + (2E)-Octadecenoyl-[acp] => NAD + Stearoyl-[acyl-carrier protein] in the cytosol. rxn07579 (EC 1.3.1.9), encoded by CP012938_1_1616. KEGG R07765; MetaNetX MNXR111353.
- H2O + Stearoyl-[acyl-carrier protein] => H+ + ACP + ocdca in the cytosol. RXN-9548 (EC 3.1.2.14), no gene assigned.
- H+ + NADPH + 3-oxo-cis-dodec-5-enoyl-[acyl-carrier protein] <=> NADP + (R)-3-hydroxy-cis-dodec-5-enoyl-[acyl-carrier protein] in the cytosol. 3-oxoacyl-[acyl-carrier-protein] reductase (n-C12:1) (EC 1.1.1.100), encoded by CP012938_1_3838 or CP012938_1_4009.
- (R)-3-hydroxy-cis-dodec-5-enoyl-[acyl-carrier protein] => H2O + trans-3-cis-5-dodecenoyl-[acyl-carrier protein] in the cytosol. 3-hydroxyacyl-[acyl-carrier-protein] dehydratase (n-C12:1) (EC 4.2.1.59), encoded by CP012938_1_4413.
- H+ + NADH + trans-3-cis-5-dodecenoyl-[acyl-carrier protein] <=> NAD + cis-dodec-5-enoyl-[acyl-carrier protein] in the cytosol. enoyl-[acyl-carrier-protein] reductase (NADH) (n-C12:1) (EC 1.3.1.9), encoded by CP012938_1_1616.
- H+ + NADPH + trans-3-cis-5-dodecenoyl-[acyl-carrier protein] <=> NADP + cis-dodec-5-enoyl-[acyl-carrier protein] in the cytosol. enoyl-[acyl-carrier-protein] reductase (NADPH) (n-C12:1) (EC 1.3.1.10, 1.3.1.104, 1.3.1.39), encoded by CP012938_1_1616.
- H+ + NADPH + 3-oxo-cis-myristol-7-eoyl-[acyl-carrier protein] <=> NADP + (R)-3-hydroxy-cis-myristol-7-eoyl-[acyl-carrier protein] in the cytosol. 3-oxoacyl-[acyl-carrier-protein] reductase (n-C14:1) (EC 1.1.1.100), encoded by CP012938_1_3838 or CP012938_1_4009.
- (R)-3-hydroxy-cis-myristol-7-eoyl-[acyl-carrier protein] => H2O + trans-3-cis-7-myristoleoyl-[acyl-carrier protein] in the cytosol. 3-hydroxyacyl-[acyl-carrier-protein] dehydratase (n-C14:1) (EC 4.2.1.59), encoded by CP012938_1_4413.
- H+ + NADH + trans-3-cis-7-myristoleoyl-[acyl-carrier protein] <=> NAD + Tetradecenoyl-ACP in the cytosol. enoyl-[acyl-carrier-protein] reductase (NADH) (n-C14:1) (EC 1.3.1.9), encoded by CP012938_1_1616.
- H+ + NADPH + trans-3-cis-7-myristoleoyl-[acyl-carrier protein] <=> NADP + Tetradecenoyl-ACP in the cytosol. enoyl-[acyl-carrier-protein] reductase (NADPH) (n-C14:1) (EC 1.3.1.10, 1.3.1.104, 1.3.1.39), encoded by CP012938_1_1616.
- H+ + NADPH + 3-oxo-cis-palm-9-eoyl-[acyl-carrier protein] <=> NADP + (R)-3-hydroxy-cis-palm-9-eoyl-[acyl-carrier protein] in the cytosol. 3-oxoacyl-[acyl-carrier-protein] reductase (n-C16:1) (EC 1.1.1.100), encoded by CP012938_1_3838 or CP012938_1_4009.
- (R)-3-hydroxy-cis-palm-9-eoyl-[acyl-carrier protein] => H2O + trans-3-cis-9-palmitoleoyl-[acyl-carrier protein] in the cytosol. 3-hydroxyacyl-[acyl-carrier-protein] dehydratase (n-C16:1) (EC 4.2.1.59), encoded by CP012938_1_4413.
- H+ + NADH + trans-3-cis-9-palmitoleoyl-[acyl-carrier protein] <=> NAD + Hexadecenoyl-ACP in the cytosol. enoyl-[acyl-carrier-protein] reductase (NADH) (n-C16:1) (EC 1.3.1.9), encoded by CP012938_1_1616.
- H+ + NADPH + trans-3-cis-9-palmitoleoyl-[acyl-carrier protein] <=> NADP + Hexadecenoyl-ACP in the cytosol. enoyl-[acyl-carrier-protein] reductase (NADPH) (n-C16:1) (EC 1.3.1.10, 1.3.1.104, 1.3.1.39), encoded by CP012938_1_1616.
- H+ + NADPH + 3-Oxooctadecanoyl-[acyl-carrier protein] <=> NADP + R-3-Hydroxyoctadecanoyl-acyl-carrierprotein- in the cytosol. 3-oxoacyl-[acyl-carrier-protein] reductase (n-C18:0) (EC 1.1.1.100), encoded by CP012938_1_3838 or CP012938_1_4009.
- R-3-Hydroxyoctadecanoyl-acyl-carrierprotein- => H2O + trans-octadec-2-enoyl-[acyl-carrier protein] in the cytosol. 3-hydroxyacyl-[acyl-carrier-protein] dehydratase (n-C18:0) (EC 4.2.1.59), encoded by CP012938_1_4413. KEGG R07764; MetaNetX MNXR94883.
- H+ + NADPH + 3-oxo-cis-vacc-11-enoyl-[acyl-carrier protein] <=> NADP + (R)-3-hydroxy-cis-vacc-11-enoyl-[acyl-carrier protein] in the cytosol. 3-oxoacyl-[acyl-carrier-protein] reductase (n-C18:1) (EC 1.1.1.100), encoded by CP012938_1_3838 or CP012938_1_4009.
- (R)-3-hydroxy-cis-vacc-11-enoyl-[acyl-carrier protein] => H2O + trans-3-cis-11-vacceoyl-[acyl-carrier protein] in the cytosol. 3-hydroxyacyl-[acyl-carrier-protein] dehydratase (n-C18:1) (EC 4.2.1.59), encoded by CP012938_1_4413.
- H+ + NADH + trans-3-cis-11-vacceoyl-[acyl-carrier protein] <=> NAD + Octadecenoyl-ACP in the cytosol. enoyl-[acyl-carrier-protein] reductase (NADH) (n-C18:1) (EC 1.3.1.9), encoded by CP012938_1_1616.
- H+ + NADPH + trans-3-cis-11-vacceoyl-[acyl-carrier protein] <=> NADP + Octadecenoyl-ACP in the cytosol. enoyl-[acyl-carrier-protein] reductase (NADPH) (n-C18:1) (EC 1.3.1.10, 1.3.1.104, 1.3.1.39), encoded by CP012938_1_1616.
- H2O + Octadecanoyl-ACP => H+ + ACP + ocdca in the cytosol. fatty-acyl-ACP hydrolase (EC 3.1.2.14), no gene assigned.